Coproplasma_avistercoris_corn_gapFilled_adapted (ParkinsonLab/Chicken_microbiome): dTDP-L-rhamnose biosynthesis
Organism: an organism or community that the file does not name
5 reactions and 1 gene.

1. alpha-D-Glucose 1-phosphate 1,6-phosphomutase, EC 5.4.2.2, 2.7.5.1
   Glucose-1-phosphate <=> D-glucose-6-phosphate  (cytosol)
   Genes: k141_209_825_2357

2. D-Ribose 1,5-phosphomutase, EC 5.4.2.2, 2.7.5.1
   Ribose 1-phosphate <=> ribose-5-phosphate  (cytosol)
   Genes: k141_209_825_2357

3. alpha-D-Hexose 1-phosphate 1,6-phosphomutase, EC 5.4.2.2, 2.7.5.1
   alpha-D-Hexose 1-phosphate <=> alpha-D-Hexose 6-phosphate  (cytosol)
   Genes: k141_209_825_2357

4. alpha-D-glucose 1,6-phosphomutase, EC 5.4.2.2, 2.7.5.1
   Glucose-1-phosphate <=> beta-D-Glucose 6-phosphate  (cytosol)
   Genes: k141_209_825_2357

5. D-Ribose 1,5-phosphomutase, EC 5.4.2.2, 2.7.5.1
   Ribose 1-phosphate <=> alpha-D-Ribose 5-phosphate  (cytosol)
   Genes: k141_209_825_2357